Path2Models BMID000000142284: Reactions with no subsystem (part 4 of 8)
Organism: Streptomyces cattleya (strain ATCC 35852 / DSM 46488 / JCM 4925 / NBRC 14057 / NRRL 8057)
1010 reactions and 844 genes.

372. MNXR62267_i, EC 1.3.3.6
   dioxygen + a 2,3,4-saturated fatty acyl CoA <=> hydrogen peroxide + a trans-2-enoyl-CoA  (intracellular)
   Genes: MetaCyc_GJCM_6625_MONOMER or MetaCyc_GJCM_7083_MONOMER

373. MNXR20070_i, EC 1.3.3.6
   dioxygen + acyl-CoA <=> hydrogen peroxide + a trans-2-enoyl-CoA  (intracellular)
   Genes: MetaCyc_GJCM_6625_MONOMER or MetaCyc_GJCM_7083_MONOMER

374. MNXR20332_i, EC 5.3.3.8
   a cis-3-enoyl-CoA <=> a trans-2-enoyl-CoA  (intracellular)
   Genes: MetaCyc_GJCM_5143_MONOMER

375. MNXR22911_i, EC 4.2.1.119
   H2O + a trans-2-enoyl-CoA <=> a (3R)-3-hydroxyacyl-CoA  (intracellular)
   Genes: MetaCyc_GJCM_6350_MONOMER or MetaCyc_GJCM_755_MONOMER or MetaCyc_GJCM_911_MONOMER or MetaCyc_GJCM_1029_MONOMER or MetaCyc_GJCM_2367_MONOMER or MetaCyc_GJCM_2380_MONOMER or MetaCyc_GJCM_4034_MONOMER or MetaCyc_GJCM_4301_MONOMER or MetaCyc_GJCM_4957_MONOMER or MetaCyc_GJCM_4968_MONOMER or MetaCyc_GJCM_5499_MONOMER or MetaCyc_GJCM_5668_MONOMER or MetaCyc_GJCM_5675_MONOMER

376. MNXR22956_i, EC 4.2.1.17
   a cis-2-enoyl-CoA + H2O <=> a (3R)-3-hydroxyacyl-CoA  (intracellular)
   Genes: MetaCyc_GJCM_6350_MONOMER or MetaCyc_GJCM_755_MONOMER or MetaCyc_GJCM_911_MONOMER or MetaCyc_GJCM_1029_MONOMER or MetaCyc_GJCM_2367_MONOMER or MetaCyc_GJCM_2380_MONOMER or MetaCyc_GJCM_4034_MONOMER or MetaCyc_GJCM_4301_MONOMER or MetaCyc_GJCM_4957_MONOMER or MetaCyc_GJCM_4968_MONOMER or MetaCyc_GJCM_5499_MONOMER or MetaCyc_GJCM_5668_MONOMER or MetaCyc_GJCM_5675_MONOMER

377. MNXR20300_i, EC 1.3.1.34
   H(+) + trans-Δ2, cis-Δ4-decadienoyl-CoA + NADPH <=> NADP(+) + trans-dec-2-enoyl-CoA  (intracellular)
   Genes: MetaCyc_GJCM_6962_MONOMER

378. MNXR24381_i, EC 1.3.1.-
   a (1'-hydroxy-3',5'-dioxo-2'-(3''-oxobutanoyl)cyclohexyl)-3,5-dioxohexanethioate-[PKS-acp] + NADPH <=> a (1',5'-dihydroxy-3'-oxo-2'-(3''-oxobutanoyl)cyclohexyl)-3,5-dioxohexanethioate-[PKS-acp] + NADP(+)  (intracellular)
   Genes: MetaCyc_GJCM_6412_MONOMER or MetaCyc_GJCM_1819_MONOMER or MetaCyc_GJCM_2534_MONOMER or MetaCyc_GJCM_5638_MONOMER

379. MNXR22954_i, EC 1.3.1.34
   H(+) + NADP(+) + a trans-3-enoyl-CoA <=> a 2-trans-4-cis-dienoyl-CoA + NADPH  (intracellular)
   Genes: MetaCyc_GJCM_6962_MONOMER

380. 3-succinoylsemialdehyde-pyridine dehydrogenase, EC 1.2.1.83
   2 H(+) + NADPH + 4-oxo-4-(pyridin-3-yl)butanoate <=> 4-oxo-4-(pyridin-3-yl)butanal + H2O + NADP(+)  (intracellular)
   KEGG R10105

381. pesudooxynicotine oxidase, EC 1.4.3.24
   H2O + dioxygen + pseudooxynicotine <=> 4-oxo-4-(pyridin-3-yl)butanal + hydrogen peroxide + methylammonium  (intracellular)
   KEGG R10103

382. sarcosine:oxygen oxidoreductase (deaminating), EC 1.4.3.19
   H2O + sarcosine + dioxygen <=> hydrogen peroxide + methylammonium + glyoxylate  (intracellular)
   Genes: MetaCyc_GJCM_1224_MONOMER
   KEGG R05862

383. glycine:NAD+ oxidoreductase (deaminating), EC 1.4.1.1, 1.4.1.10
   H2O + glycine + NAD(+) <=> H(+) + NADH(2-) + NH4(+) + glyoxylate  (intracellular)
   Genes: MetaCyc_GJCM_706_MONOMER
   KEGG R00365

384. RXN-13990
   L-4-hydroxy-2-keto-glutarate: C5H4O6 <=> glyoxylate + pyruvate  (intracellular)
   Genes: MetaCyc_GJCM_1383_MONOMER

385. MNXR62931_i, EC 1.4.3.19
   H(+) + 2-iminoacetate + H2O <=> NH4(+) + glyoxylate  (intracellular)

386. N-ethylglycine:oxygen oxidoreductase (deaminating), EC 1.4.3.19
   H2O + N-ethylglycine zwitterion + dioxygen <=> hydrogen peroxide + glyoxylate + ethylamine  (intracellular)
   Genes: MetaCyc_GJCM_1224_MONOMER
   KEGG R05863

387. MNXR22522_i
   2 H2O + acetyl-CoA(4-) <=> 5 H(+) + CoA + glyoxylate  (intracellular)

388. MNXR3074_i, EC 4.1.3.1
   D-threo-isocitrate(3-) <=> succinate(2-) + glyoxylate  (intracellular)
   Genes: MetaCyc_GJCM_4820_MONOMER

389. MNXR64187_i, EC 6.2.1.5
   ADP + phosphate + succinyl-CoA <=> CoA + succinate(2-) + ATP  (intracellular)
   Genes: MetaCyc_GJCM_3735_MONOMER or MetaCyc_GJCM_3736_MONOMER

390. MNXR64188_i, EC 6.2.1.4
   H(+) + CoA + succinate(2-) + GTP <=> GDP(2-) + phosphate + succinyl-CoA  (intracellular)
   Genes: MetaCyc_GJCM_3735_MONOMER or MetaCyc_GJCM_3736_MONOMER

391. MNXR61980_i, EC 2.3.1.46
   CoA + O-succinyl-L-homoserinate(1-) <=> L-homoserine zwitterion + succinyl-CoA  (intracellular)

392. MNXR64196_i, EC 2.3.1.117
   H2O + (S)-2,3,4,5-tetrahydrodipicolinate(2-) + succinyl-CoA <=> CoA + L-2-succinylamino-6-oxoheptanedioate(3-)  (intracellular)
   Genes: MetaCyc_GJCM_1073_MONOMER

393. MNXR63636_i, EC 1.2.1.76
   H(+) + NADPH + succinyl-CoA <=> CoA + 4-oxobutanoate + NADP(+)  (intracellular)
   Genes: MetaCyc_GJCM_6295_MONOMER

394. MNXR55132_i
   2 H2O + NADP(+) + ergosta-5,7,24(28)-trien-3beta-ol <=> H(+) + dioxygen + episterol + NADPH  (intracellular)
   Genes: MetaCyc_GJCM_1018_MONOMER

395. RXN-13836
   a 7-hydroxy-long-chain acyl-[acp]: + a reduced flavodoxin + dioxygen <=> a 7,8-dihydroxy-long-chain acyl-[acp]: + an oxidized flavodoxin + H2O  (intracellular)

396. MNXR24365_i
   H2O + dATP + an oxidized flavodoxin <=> ATP + a reduced flavodoxin  (intracellular)

397. MNXR24363_i
   H2O + dCTP(3-) + an oxidized flavodoxin <=> a reduced flavodoxin + CTP(3-)  (intracellular)

398. MNXR24364_i
   H2O + an oxidized flavodoxin + dUTP(3-) <=> UTP (3-) + a reduced flavodoxin  (intracellular)

399. MNXR24870_i, EC 2.7.7.59
   diphosphate(3-) + a uridylylated PII protein <=> a PII protein + UTP (3-)  (intracellular)
   Genes: MetaCyc_GJCM_4463_MONOMER

400. MNXR63932_i, EC 2.7.7.41
   H(+) + a 1,2-diacylglycerol-3-phosphate + CTP(3-) <=> diphosphate(3-) + a CDP-2,3,4-saturated-diacylglycerol  (intracellular)
   Genes: MetaCyc_GJCM_4494_MONOMER

401. MNXR63196_i, EC 6.3.4.19
   2 H(+) + diphosphate(3-) + AMP + a [tRNAIle2]-2-lysidine34 <=> a [tRNAIle2]-cytidine34 + ATP + L-lysinium(1+)  (intracellular)
   Genes: MetaCyc_GJCM_2666_MONOMER

402. diphosphate phosphohydrolase, EC 3.6.1.1
   H(+) + 2 phosphate <=> diphosphate(3-) + H2O  (intracellular)
   Genes: MetaCyc_GJCM_6438_MONOMER or MetaCyc_GJCM_2668_MONOMER or MetaCyc_GJCM_5575_MONOMER
   KEGG R00004

403. MNXR55353_i, EC 6.2.1.3
   diphosphate(3-) + (Z)-15-tetracosenoyl-CoA + AMP <=> CoA + ATP + nervonate  (intracellular)
   Genes: MetaCyc_GJCM_6480_MONOMER or MetaCyc_GJCM_7123_MONOMER or MetaCyc_GJCM_7162_MONOMER or MetaCyc_GJCM_7401_MONOMER or MetaCyc_GJCM_60_MONOMER or MetaCyc_GJCM_758_MONOMER or MetaCyc_GJCM_899_MONOMER or MetaCyc_GJCM_1254_MONOMER or MetaCyc_GJCM_1603_MONOMER or MetaCyc_GJCM_2103_MONOMER or MetaCyc_GJCM_2364_MONOMER or MetaCyc_GJCM_3496_MONOMER or MetaCyc_GJCM_4657_MONOMER or MetaCyc_GJCM_4947_MONOMER or MetaCyc_GJCM_5540_MONOMER or MetaCyc_GJCM_5541_MONOMER

404. RXN66-484
   pristanate + CoA + ATP <=> pristanoyl-CoA + diphosphate(3-) + AMP  (intracellular)
   Genes: MetaCyc_GJCM_6480_MONOMER or MetaCyc_GJCM_7123_MONOMER or MetaCyc_GJCM_7162_MONOMER or MetaCyc_GJCM_7401_MONOMER or MetaCyc_GJCM_60_MONOMER or MetaCyc_GJCM_758_MONOMER or MetaCyc_GJCM_899_MONOMER or MetaCyc_GJCM_1254_MONOMER or MetaCyc_GJCM_1603_MONOMER or MetaCyc_GJCM_2103_MONOMER or MetaCyc_GJCM_2364_MONOMER or MetaCyc_GJCM_3496_MONOMER or MetaCyc_GJCM_4657_MONOMER or MetaCyc_GJCM_4947_MONOMER or MetaCyc_GJCM_5540_MONOMER or MetaCyc_GJCM_5541_MONOMER

405. RXN66-480
   phytenate: C20H37O2 + ATP + CoA <=> phytenoyl-CoA: C41H68N7O17P3S + AMP + diphosphate(3-)  (intracellular)
   Genes: MetaCyc_GJCM_6480_MONOMER or MetaCyc_GJCM_7123_MONOMER or MetaCyc_GJCM_7162_MONOMER or MetaCyc_GJCM_7401_MONOMER or MetaCyc_GJCM_60_MONOMER or MetaCyc_GJCM_758_MONOMER or MetaCyc_GJCM_899_MONOMER or MetaCyc_GJCM_1254_MONOMER or MetaCyc_GJCM_1603_MONOMER or MetaCyc_GJCM_2103_MONOMER or MetaCyc_GJCM_2364_MONOMER or MetaCyc_GJCM_3496_MONOMER or MetaCyc_GJCM_4657_MONOMER or MetaCyc_GJCM_4947_MONOMER or MetaCyc_GJCM_5540_MONOMER or MetaCyc_GJCM_5541_MONOMER

406. MNXR2041_i, EC 6.2.1.2, 6.2.1.3
   diphosphate(3-) + AMP + octanoyl-CoA(4-) <=> CoA + ATP + octanoate  (intracellular)
   Genes: MetaCyc_GJCM_6480_MONOMER or MetaCyc_GJCM_7123_MONOMER or MetaCyc_GJCM_7162_MONOMER or MetaCyc_GJCM_7401_MONOMER or MetaCyc_GJCM_60_MONOMER or MetaCyc_GJCM_758_MONOMER or MetaCyc_GJCM_899_MONOMER or MetaCyc_GJCM_1254_MONOMER or MetaCyc_GJCM_1603_MONOMER or MetaCyc_GJCM_2103_MONOMER or MetaCyc_GJCM_2364_MONOMER or MetaCyc_GJCM_3496_MONOMER or MetaCyc_GJCM_4657_MONOMER or MetaCyc_GJCM_4947_MONOMER or MetaCyc_GJCM_5540_MONOMER or MetaCyc_GJCM_5541_MONOMER

407. MNXR1994_i, EC 6.2.1.3
   caprate + CoA + ATP <=> diphosphate(3-) + AMP + decanoyl-CoA  (intracellular)
   Genes: MetaCyc_GJCM_6480_MONOMER or MetaCyc_GJCM_7123_MONOMER or MetaCyc_GJCM_7162_MONOMER or MetaCyc_GJCM_7401_MONOMER or MetaCyc_GJCM_60_MONOMER or MetaCyc_GJCM_758_MONOMER or MetaCyc_GJCM_899_MONOMER or MetaCyc_GJCM_1254_MONOMER or MetaCyc_GJCM_1603_MONOMER or MetaCyc_GJCM_2103_MONOMER or MetaCyc_GJCM_2364_MONOMER or MetaCyc_GJCM_3496_MONOMER or MetaCyc_GJCM_4657_MONOMER or MetaCyc_GJCM_4947_MONOMER or MetaCyc_GJCM_5540_MONOMER or MetaCyc_GJCM_5541_MONOMER

408. MNXR2010_i, EC 6.2.1.3
   diphosphate(3-) + AMP + oleoyl-CoA(4-) <=> CoA + ATP + oleate  (intracellular)
   Genes: MetaCyc_GJCM_6480_MONOMER or MetaCyc_GJCM_7123_MONOMER or MetaCyc_GJCM_7162_MONOMER or MetaCyc_GJCM_7401_MONOMER or MetaCyc_GJCM_60_MONOMER or MetaCyc_GJCM_758_MONOMER or MetaCyc_GJCM_899_MONOMER or MetaCyc_GJCM_1254_MONOMER or MetaCyc_GJCM_1603_MONOMER or MetaCyc_GJCM_2103_MONOMER or MetaCyc_GJCM_2364_MONOMER or MetaCyc_GJCM_3496_MONOMER or MetaCyc_GJCM_4657_MONOMER or MetaCyc_GJCM_4947_MONOMER or MetaCyc_GJCM_5540_MONOMER or MetaCyc_GJCM_5541_MONOMER

409. MNXR62631_i, EC 3.1.1.3
   H2O + a dietary all-trans-retinyl ester <=> oleate + all-trans-retinol  (intracellular)
   Genes: MetaCyc_GJCM_62_MONOMER

410. MNXR22237_i, EC 3.1.1.1
   H2O + an all-trans-retinyl ester <=> oleate + all-trans-retinol  (intracellular)
   Genes: MetaCyc_GJCM_5998_MONOMER or MetaCyc_GJCM_6083_MONOMER or MetaCyc_GJCM_6115_MONOMER or MetaCyc_GJCM_6382_MONOMER or MetaCyc_GJCM_7073_MONOMER

411. MNXR22988_i, EC 6.2.1.3
   diphosphate(3-) + AMP + acyl-CoA <=> CoA + ATP + oleate  (intracellular)
   Genes: MetaCyc_GJCM_6480_MONOMER or MetaCyc_GJCM_7123_MONOMER or MetaCyc_GJCM_7162_MONOMER or MetaCyc_GJCM_7401_MONOMER or MetaCyc_GJCM_60_MONOMER or MetaCyc_GJCM_758_MONOMER or MetaCyc_GJCM_899_MONOMER or MetaCyc_GJCM_1254_MONOMER or MetaCyc_GJCM_1603_MONOMER or MetaCyc_GJCM_2103_MONOMER or MetaCyc_GJCM_2364_MONOMER or MetaCyc_GJCM_3496_MONOMER or MetaCyc_GJCM_4657_MONOMER or MetaCyc_GJCM_4947_MONOMER or MetaCyc_GJCM_5540_MONOMER or MetaCyc_GJCM_5541_MONOMER

412. MNXR62726_i, EC 6.2.1.3
   diphosphate(3-) + AMP + eicosapentaenoyl-CoA <=> CoA + all-cis-5,8,11,14,17-icosapentaenoate + ATP  (intracellular)
   Genes: MetaCyc_GJCM_6480_MONOMER or MetaCyc_GJCM_7123_MONOMER or MetaCyc_GJCM_7162_MONOMER or MetaCyc_GJCM_7401_MONOMER or MetaCyc_GJCM_60_MONOMER or MetaCyc_GJCM_758_MONOMER or MetaCyc_GJCM_899_MONOMER or MetaCyc_GJCM_1254_MONOMER or MetaCyc_GJCM_1603_MONOMER or MetaCyc_GJCM_2103_MONOMER or MetaCyc_GJCM_2364_MONOMER or MetaCyc_GJCM_3496_MONOMER or MetaCyc_GJCM_4657_MONOMER or MetaCyc_GJCM_4947_MONOMER or MetaCyc_GJCM_5540_MONOMER or MetaCyc_GJCM_5541_MONOMER

413. MNXR62670_i, EC 6.2.1.3
   2 H(+) + 3-oxocholest-4-en-26-oate + CoA + ATP <=> diphosphate(3-) + AMP + 3-oxocholest-4-en-26-oyl-CoA  (intracellular)
   Genes: MetaCyc_GJCM_6480_MONOMER or MetaCyc_GJCM_7123_MONOMER or MetaCyc_GJCM_7162_MONOMER or MetaCyc_GJCM_7401_MONOMER or MetaCyc_GJCM_60_MONOMER or MetaCyc_GJCM_758_MONOMER or MetaCyc_GJCM_899_MONOMER or MetaCyc_GJCM_1254_MONOMER or MetaCyc_GJCM_1603_MONOMER or MetaCyc_GJCM_2103_MONOMER or MetaCyc_GJCM_2364_MONOMER or MetaCyc_GJCM_3496_MONOMER or MetaCyc_GJCM_4657_MONOMER or MetaCyc_GJCM_4947_MONOMER or MetaCyc_GJCM_5540_MONOMER or MetaCyc_GJCM_5541_MONOMER

414. MNXR55347_i, EC 6.2.1.3
   diphosphate(3-) + AMP + α-linolenoyl-CoA <=> CoA + ATP + alpha-linolenate  (intracellular)
   Genes: MetaCyc_GJCM_6480_MONOMER or MetaCyc_GJCM_7123_MONOMER or MetaCyc_GJCM_7162_MONOMER or MetaCyc_GJCM_7401_MONOMER or MetaCyc_GJCM_60_MONOMER or MetaCyc_GJCM_758_MONOMER or MetaCyc_GJCM_899_MONOMER or MetaCyc_GJCM_1254_MONOMER or MetaCyc_GJCM_1603_MONOMER or MetaCyc_GJCM_2103_MONOMER or MetaCyc_GJCM_2364_MONOMER or MetaCyc_GJCM_3496_MONOMER or MetaCyc_GJCM_4657_MONOMER or MetaCyc_GJCM_4947_MONOMER or MetaCyc_GJCM_5540_MONOMER or MetaCyc_GJCM_5541_MONOMER

415. MNXR22341_i, EC 6.2.1.3
   diphosphate(3-) + AMP + 3-[(3aS,4S,7aS)-7a-methyl-1,5-dioxo-octahydro-1H-inden-4-yl]propanoyl-CoA <=> CoA + ATP + 9,17-dioxo-1,2,3,4,10,19-hexanorandrostan-5-oate  (intracellular)
   Genes: MetaCyc_GJCM_6480_MONOMER or MetaCyc_GJCM_7123_MONOMER or MetaCyc_GJCM_7162_MONOMER or MetaCyc_GJCM_7401_MONOMER or MetaCyc_GJCM_60_MONOMER or MetaCyc_GJCM_758_MONOMER or MetaCyc_GJCM_899_MONOMER or MetaCyc_GJCM_1254_MONOMER or MetaCyc_GJCM_1603_MONOMER or MetaCyc_GJCM_2103_MONOMER or MetaCyc_GJCM_2364_MONOMER or MetaCyc_GJCM_3496_MONOMER or MetaCyc_GJCM_4657_MONOMER or MetaCyc_GJCM_4947_MONOMER or MetaCyc_GJCM_5540_MONOMER or MetaCyc_GJCM_5541_MONOMER

416. MNXR64141_i, EC 6.2.1.-
   diphosphate(3-) + AMP + a 3-methyl-branched 2,3,4-saturated fatty acyl-CoA <=> CoA + ATP + a 3-methyl-branched 2,3,4-saturated fatty acid  (intracellular)
   Genes: MetaCyc_GJCM_6480_MONOMER or MetaCyc_GJCM_7123_MONOMER or MetaCyc_GJCM_7162_MONOMER or MetaCyc_GJCM_60_MONOMER or MetaCyc_GJCM_758_MONOMER or MetaCyc_GJCM_899_MONOMER or MetaCyc_GJCM_1254_MONOMER or MetaCyc_GJCM_1603_MONOMER or MetaCyc_GJCM_2103_MONOMER or MetaCyc_GJCM_2364_MONOMER or MetaCyc_GJCM_3496_MONOMER or MetaCyc_GJCM_4657_MONOMER or MetaCyc_GJCM_4947_MONOMER or MetaCyc_GJCM_5540_MONOMER or MetaCyc_GJCM_5541_MONOMER

417. MNXR2015_i, EC 6.2.1.3
   diphosphate(3-) + AMP + linoleoyl-CoA(4-) <=> CoA + linoleate + ATP  (intracellular)
   Genes: MetaCyc_GJCM_6480_MONOMER or MetaCyc_GJCM_7123_MONOMER or MetaCyc_GJCM_7162_MONOMER or MetaCyc_GJCM_7401_MONOMER or MetaCyc_GJCM_60_MONOMER or MetaCyc_GJCM_758_MONOMER or MetaCyc_GJCM_899_MONOMER or MetaCyc_GJCM_1254_MONOMER or MetaCyc_GJCM_1603_MONOMER or MetaCyc_GJCM_2103_MONOMER or MetaCyc_GJCM_2364_MONOMER or MetaCyc_GJCM_3496_MONOMER or MetaCyc_GJCM_4657_MONOMER or MetaCyc_GJCM_4947_MONOMER or MetaCyc_GJCM_5540_MONOMER or MetaCyc_GJCM_5541_MONOMER

418. RXN66-483
   a 2-methyl branched 2,3,4-saturated fatty acid: + CoA + ATP <=> a 2-methyl branched 2,3,4-saturated fatty acyl-CoA: + diphosphate(3-) + AMP  (intracellular)
   Genes: MetaCyc_GJCM_6480_MONOMER or MetaCyc_GJCM_7123_MONOMER or MetaCyc_GJCM_7162_MONOMER or MetaCyc_GJCM_60_MONOMER or MetaCyc_GJCM_758_MONOMER or MetaCyc_GJCM_899_MONOMER or MetaCyc_GJCM_1254_MONOMER or MetaCyc_GJCM_1603_MONOMER or MetaCyc_GJCM_2103_MONOMER or MetaCyc_GJCM_2364_MONOMER or MetaCyc_GJCM_3496_MONOMER or MetaCyc_GJCM_4657_MONOMER or MetaCyc_GJCM_4947_MONOMER or MetaCyc_GJCM_5540_MONOMER or MetaCyc_GJCM_5541_MONOMER

419. MNXR64146_i, EC 6.2.1.-
   diphosphate(3-) + AMP + a (R)-2-hydroxy straight chain 2,3,4-saturated fatty acyl CoA <=> CoA + ATP + a (R)-2-hydroxy straight chain 2,3,4-saturated fatty acid  (intracellular)

420. GTP:GTP guanylyltransferase, EC 2.7.7.65
   2 diphosphate(3-) + c-di-GMP(2-) <=> 2 GTP  (intracellular)
   Genes: MetaCyc_GJCM_5505_MONOMER
   KEGG R08057

421. MNXR20707_i
   diphosphate(3-) + AMP + 3-phenylpropionyl-CoA <=> CoA + 3-phenylpropionate + ATP  (intracellular)

422. MNXR61937_i, EC 6.5.1.1
   diphosphate(3-) + AMP + deoxyribonucleotide <=> deoxyribonucleotide + ATP + (deoxynucleotides)(m)  (intracellular)
   Genes: MetaCyc_GJCM_668_MONOMER or MetaCyc_GJCM_4363_MONOMER

423. MNXR61938_i, EC 6.5.1.2
   DNA + NAD(+) + (deoxynucleotides)(m) <=> AMP + beta-nicotinamide D-ribonucleotide + (deoxynucleotides)(m)  (intracellular)
   Genes: MetaCyc_GJCM_668_MONOMER or MetaCyc_GJCM_4363_MONOMER

424. MNXR24126_i
   diphosphate(3-) + AMP + a tRNA 2-thiouridine34 + a [TusE sulfur carrier protein]-L-cysteine <=> a tRNA uridine34 + a [TusE sulfur carrier protein]-S-sulfanylcysteine + ATP  (intracellular)
   Genes: MetaCyc_GJCM_4351_MONOMER

425. MNXR21397_i, EC 6.3.1.-
   H(+) + diphosphate(3-) + N-acetylmuramoyl-L-alanyl-D-isoglutaminyl-N-(β-D-asparaginyl)-L-lysyl-D-alanyl-D-alanine-diphosphoundecaprenyl-N-acetylglucosamine + AMP <=> N-acetylmuramoyl-L-alanyl-D-isoglutaminyl-N-(β-D-asparatyl)-L-lysyl-D-alanyl-D-alanine-diphosphoundecaprenyl-N-acetylglucosamine + NH4(+) + ATP  (intracellular)
   Genes: MetaCyc_GJCM_75_MONOMER or MetaCyc_GJCM_2673_MONOMER or MetaCyc_GJCM_4320_MONOMER

426. Monocarboxylic acid amide amidohydrolase, EC 3.5.1.4
   H2O + monocarboxylic acid amide <=> H(+) + NH4(+) + fatty acid anion  (intracellular)
   Genes: MetaCyc_GJCM_6148_MONOMER or MetaCyc_GJCM_6398_MONOMER or MetaCyc_GJCM_168_MONOMER or MetaCyc_GJCM_2680_MONOMER or MetaCyc_GJCM_5031_MONOMER or MetaCyc_GJCM_5524_MONOMER
   KEGG R03909

427. Carboxylic-ester hydrolase, EC 3.1.1.1
   H(+) + fatty acid anion + a primary alcohol <=> carboxylic ester + H2O  (intracellular)
   Genes: MetaCyc_GJCM_5998_MONOMER or MetaCyc_GJCM_6083_MONOMER or MetaCyc_GJCM_6115_MONOMER or MetaCyc_GJCM_6382_MONOMER or MetaCyc_GJCM_7073_MONOMER
   KEGG R00630

428. Acyl-CoA hydrolase, EC 3.1.2.18, 3.1.2.19, 3.1.2.20
   H2O + acyl-CoA <=> H(+) + CoA + fatty acid anion  (intracellular)
   Genes: MetaCyc_GJCM_6491_MONOMER or MetaCyc_GJCM_7400_MONOMER or MetaCyc_GJCM_870_MONOMER or MetaCyc_GJCM_1859_MONOMER or MetaCyc_GJCM_2064_MONOMER
   KEGG R00383

429. Acyl phosphate phosphohydrolase, EC 3.6.1.7
   H(+) + fatty acid anion + phosphate <=> acyl monophosphate + H2O  (intracellular)
   Genes: MetaCyc_GJCM_2262_MONOMER or MetaCyc_GJCM_4453_MONOMER
   KEGG R00539

430. MNXR64184_i, EC 3.1.1.13
   H2O + steryl ester <=> H(+) + fatty acid anion + sterol  (intracellular)
   Genes: MetaCyc_GJCM_2088_MONOMER or MetaCyc_GJCM_4268_MONOMER

431. N-Acyl-D-amino acid amidohydrolase, EC 3.5.1.81
   H2O + a N-acyl-D-amino acid <=> fatty acid anion + a D-amino acid  (intracellular)
   Genes: MetaCyc_GJCM_2355_MONOMER or MetaCyc_GJCM_3900_MONOMER
   KEGG R02192

432. MNXR64185_i, EC 2.4.1.173
   H(+) + an O-glucosylsterol + UDP <=> UDP-D-glucose(2-) + sterol  (intracellular)
   Genes: MetaCyc_GJCM_2966_MONOMER

433. MNXR62551_i, EC 2.4.1.173
   H(+) + UDP + cholesteryl beta-D-glucoside <=> cholesterol + UDP-D-glucose(2-)  (intracellular)
   Genes: MetaCyc_GJCM_2966_MONOMER

434. MNXR62552_i, EC 2.4.1.173
   H(+) + 3-O-β-D-glucosyl-β-sitosterol + UDP <=> sitosterol + UDP-D-glucose(2-)  (intracellular)
   Genes: MetaCyc_GJCM_2966_MONOMER

435. MNXR62550_i, EC 2.4.1.173
   H(+) + 3-O-β-D-glucosyl-brassicasterol + UDP <=> brassicasterol + UDP-D-glucose(2-)  (intracellular)
   Genes: MetaCyc_GJCM_2966_MONOMER

436. MNXR58176_i, EC 2.4.1.173
   H(+) + stigmasterol 3-O-β-D-glucoside + UDP <=> UDP-D-glucose(2-) + phytosterol  (intracellular)
   Genes: MetaCyc_GJCM_2966_MONOMER

437. MNXR62549_i, EC 2.4.1.173
   H(+) + UDP + solasodine 3-O-β-D-glucopyranoside <=> UDP-D-glucose(2-) + solasodine  (intracellular)

438. MNXR62717_i, EC 2.4.1.-
   H(+) + UDP + glucosyl-oleandomycin <=> oleandomycin(1+) + UDP-D-glucose(2-)  (intracellular)
   Genes: MetaCyc_GJCM_5509_MONOMER

439. MNXR22427_i, EC 3.2.1.-
   H2O + glucosyl-oleandomycin <=> beta-D-glucose + oleandomycin(1+)  (intracellular)

440. MNXR23025_i, EC 3.2.1.21
   H2O + cis-beta-D-glucosyl-2-hydroxycinnamate <=> beta-D-glucose + cis-2-coumarate  (intracellular)
   Genes: MetaCyc_GJCM_98_MONOMER

441. cellobiose glucohydrolase, EC 3.2.1.108, 3.2.1.21, 3.2.1.74
   2 beta-D-glucose <=> beta-cellobiose + H2O  (intracellular)
   Genes: MetaCyc_GJCM_98_MONOMER
   KEGG R06092

442. MNXR36908_i, EC 3.2.1.176, 3.2.1.91
   H2O + cellodextrin <=> beta-cellobiose  (intracellular)
   Genes: MetaCyc_GJCM_72_MONOMER

443. MNXR62577_i, EC 3.2.1.-, 3.2.1.91
   H2O + maltotetraose <=> 2 beta-cellobiose  (intracellular)
   Genes: MetaCyc_GJCM_72_MONOMER

444. MNXR37050_i, EC 2.4.1.20
   beta-D-glucose + alpha-D-glucose 1-phosphate(2-) <=> beta-cellobiose + phosphate  (intracellular)

445. MNXR63102_i, EC 3.2.1.21
   H2O + (R)-4-hydroxymandelonitrile beta-D-glucoside <=> beta-D-glucose + hydrogen cyanide + 4-hydroxybenzaldehyde  (intracellular)
   Genes: MetaCyc_GJCM_98_MONOMER

446. MNXR63103_i, EC 3.2.1.21
   H2O + linustatin <=> beta-D-glucose + linamarin  (intracellular)
   Genes: MetaCyc_GJCM_98_MONOMER

447. MNXR49061_i, EC 3.2.1.21
   beta-D-glucose + a non glucosylated glucose acceptor <=> beta-D-glucoside + H2O  (intracellular)
   Genes: MetaCyc_GJCM_98_MONOMER

448. MNXR39733_i
   beta-D-glucose + alpha-maltoheptaose <=> alpha-maltohexaose + beta-maltose  (intracellular)
   Genes: MetaCyc_GJCM_1766_MONOMER

449. MNXR39730_i, EC 2.4.1.25
   beta-D-glucose + alpha-maltotetraose <=> alpha-maltotriose + beta-maltose  (intracellular)
   Genes: MetaCyc_GJCM_1766_MONOMER

450. MNXR62566_i, EC 2.4.1.25
   linear maltodextrin + alpha-D-glucose <=> linear maltodextrin + beta-maltose  (intracellular)
   Genes: MetaCyc_GJCM_1766_MONOMER

451. MNXR61837_i, EC 5.4.99.15
   linear maltodextrin <=> a maltooligosyl-trehalose  (intracellular)
   Genes: MetaCyc_GJCM_4753_MONOMER

452. MNXR61690_i, EC 3.2.1.141
   alpha,alpha-trehalose + linear maltodextrin <=> a maltooligosyl-trehalose  (intracellular)
   Genes: MetaCyc_GJCM_274_MONOMER or MetaCyc_GJCM_4748_MONOMER

453. 1,4-alpha-D-Glucan:orthophosphate alpha-D-glucosyltransferase, EC 2.4.1.1
   linear maltodextrin + phosphate <=> linear maltodextrin + alpha-D-glucose 1-phosphate(2-)  (intracellular)
   Genes: MetaCyc_GJCM_4292_MONOMER
   KEGG R01821, R06050

454. MNXR63227_i, EC 3.2.1.68
   H2O + glycogen <=> linear maltodextrin  (intracellular)
   Genes: MetaCyc_GJCM_4754_MONOMER

455. MNXR62565_i, EC 3.2.1.-
   starch + H2O <=> D-glucopyranose + linear maltodextrin + beta-maltose  (intracellular)
   Genes: MetaCyc_GJCM_274_MONOMER

456. MNXR36980_i, EC 5.4.99.16
   alpha,alpha-trehalose <=> beta-maltose  (intracellular)
   Genes: MetaCyc_GJCM_81_MONOMER or MetaCyc_GJCM_4290_MONOMER

457. MNXR39720_i, EC 3.2.1.20
   H2O + alpha-maltotriose <=> beta-maltose + alpha-D-glucose  (intracellular)
   Genes: MetaCyc_GJCM_6891_MONOMER or MetaCyc_GJCM_1334_MONOMER

458. MNXR61672_i, EC 3.2.1.1
   starch + H2O <=> glucose + beta-maltose  (intracellular)
   Genes: MetaCyc_GJCM_274_MONOMER

459. MNXR22483_i, EC 2.4.1.25
   a long-linear glucan + alpha-D-glucose <=> a short glucan  (intracellular)
   Genes: MetaCyc_GJCM_1766_MONOMER

460. MNXR22480_i, EC 3.2.1.1
   H2O + a long-linear glucan <=> a short glucan  (intracellular)
   Genes: MetaCyc_GJCM_274_MONOMER

461. MNXR63885_i, EC 2.4.1.1
   phosphate + alpha-D-glucose <=> alpha-D-glucose 1-phosphate(2-) + alpha-D-glucose  (intracellular)
   Genes: MetaCyc_GJCM_4292_MONOMER

462. alpha,alpha-trehalose:phosphate alpha-D-glucosyltransferase, EC 2.4.1.231
   alpha,alpha-trehalose + phosphate <=> alpha-D-glucose 1-phosphate(2-) + alpha-D-glucose  (intracellular)
   Genes: MetaCyc_GJCM_81_MONOMER or MetaCyc_GJCM_4290_MONOMER
   KEGG R07265

463. MNXR62020_i, EC 3.2.1.20
   H2O + alpha-D-glucose <=> alpha-D-glucose + alpha-D-glucose  (intracellular)
   Genes: MetaCyc_GJCM_6891_MONOMER or MetaCyc_GJCM_1334_MONOMER

464. MNXR14493_i, EC 3.2.1.107, 3.2.1.20, 3.2.1.22, 3.2.1.48, 3.2.1.84
   H2O + alpha-maltose <=> 2 alpha-D-glucose  (intracellular)
   Genes: MetaCyc_GJCM_6891_MONOMER or MetaCyc_GJCM_1334_MONOMER

465. MNXR61734_i, EC 3.2.1.1, 3.2.1.98
   H2O + alpha-D-glucose <=> alpha-maltohexaose + alpha-D-glucose  (intracellular)
   Genes: MetaCyc_GJCM_274_MONOMER

466. MNXR61869_i, EC 3.2.1.1
   H2O + alpha-D-glucose <=> alpha-maltopentaose + alpha-D-glucose  (intracellular)
   Genes: MetaCyc_GJCM_274_MONOMER

467. MNXR37051_i, EC 2.4.1.49
   cellodextrin + phosphate <=> a 1,4-β-D-glucan + alpha-D-glucose 1-phosphate(2-)  (intracellular)

468. MNXR19791_i, EC 3.2.1.74
   beta-D-glucose + a 1,4-β-D-glucan <=> a 1,4-β-D-glucan  (intracellular)
   Genes: MetaCyc_GJCM_98_MONOMER

469. MNXR37313_i
   beta-D-glucose 1-phosphate(2-) <=> alpha-D-glucose 1-phosphate(2-)  (intracellular)

470. MNXR37145_i, EC 2.4.1.1
   alpha-maltotetraose + alpha-D-glucose 1-phosphate(2-) <=> glycogen + phosphate  (intracellular)
   Genes: MetaCyc_GJCM_4292_MONOMER

471. MNXR61973_i, EC 2.4.1.1
   limit dextrin + alpha-D-glucose 1-phosphate(2-) <=> glycogen + phosphate  (intracellular)
   Genes: MetaCyc_GJCM_4292_MONOMER

472. MNXR39737_i, EC 2.4.1.1
   alpha-maltotriose + alpha-D-glucose 1-phosphate(2-) <=> alpha-maltotetraose + phosphate  (intracellular)
   Genes: MetaCyc_GJCM_4292_MONOMER

473. MNXR63884_i, EC 3.2.1.33
   H2O + limit dextrin <=> alpha-maltotetraose + a debranched limit dextrin  (intracellular)
   Genes: MetaCyc_GJCM_7305_MONOMER

474. MNXR37839_i, EC 2.4.1.1
   alpha-D-glucose 1-phosphate(2-) <=> a debranched limit dextrin + phosphate  (intracellular)
   Genes: MetaCyc_GJCM_4292_MONOMER

475. MNXR19762_i, EC 3.2.1.33
   beta-D-glucose + a debranched limit dextrin <=> a limit dextrin with short branches + H2O  (intracellular)

476. MNXR63669_i, EC 2.4.1.25
   limit dextrin <=> a limit dextrin with short branches  (intracellular)
   Genes: MetaCyc_GJCM_1766_MONOMER

477. MNXR37560_i, EC 2.4.1.1
   a linear malto-oligosaccharide + phosphate <=> a linear malto-oligosaccharide + alpha-D-glucose 1-phosphate(2-)  (intracellular)
   Genes: MetaCyc_GJCM_4292_MONOMER

478. MNXR37629_i, EC 2.4.1.1
   a long-linear glucan + phosphate <=> a long-linear glucan + alpha-D-glucose 1-phosphate(2-)  (intracellular)
   Genes: MetaCyc_GJCM_4292_MONOMER

479. MNXR61962_i, EC 5.3.1.5
   D-glucopyranose <=> keto-D-fructose  (intracellular)
   Genes: MetaCyc_GJCM_95_MONOMER

480. MNXR37417_i, EC 2.7.1.4
   H(+) + ADP + beta-D-fructofuranose 6-phosphate(2-) <=> keto-D-fructose + ATP  (intracellular)
   Genes: MetaCyc_GJCM_2596_MONOMER

481. MNXR62592_i, EC 2.4.1.25
   alpha-maltotriose + glucan <=> D-glucopyranose + glucan  (intracellular)
   Genes: MetaCyc_GJCM_1766_MONOMER

482. MNXR63785_i
   H(+) + UDP + alpha,alpha-trehalose <=> D-glucopyranose + UDP-D-glucose(2-)  (intracellular)
   Genes: MetaCyc_GJCM_81_MONOMER or MetaCyc_GJCM_4290_MONOMER

483. MNXR61839_i, EC 3.2.1.86
   H2O + 6-phosphonato-beta-D-glucosyl-(1->4)-D-glucose(2-) <=> beta-D-glucose + beta-D-glucose 6-phosphate(2-)  (intracellular)
   Genes: MetaCyc_GJCM_1591_MONOMER

484. MNXR20123_i, EC 3.2.1.22
   H2O + beta-melibiose <=> beta-D-glucose + alpha-D-galactose  (intracellular)
   Genes: MetaCyc_GJCM_6314_MONOMER or MetaCyc_GJCM_5685_MONOMER

485. MNXR19557_i, EC 2.7.1.63
   beta-D-glucose + long chain polyphosphate <=> beta-D-glucose 6-phosphate(2-) + long chain polyphosphate  (intracellular)
   Genes: MetaCyc_GJCM_3953_MONOMER

486. MNXR20651_i, EC 2.7.4.1
   ATP + long chain polyphosphate <=> long chain polyphosphate + ADP  (intracellular)
   Genes: MetaCyc_GJCM_2583_MONOMER

487. MNXR20341_i, EC 3.6.1.11
   H2O + long chain polyphosphate <=> long chain polyphosphate + phosphate  (intracellular)
   Genes: MetaCyc_GJCM_2119_MONOMER

488. trehalose 6-phosphate:phosphate b-D-glucosyltransferase, EC 2.4.1.216
   beta-D-glucose 6-phosphate(2-) + beta-D-glucose 1-phosphate(2-) <=> alpha,alpha-trehalose 6-phosphate(2-) + phosphate  (intracellular)
   Genes: MetaCyc_GJCM_52_MONOMER
   KEGG R05767, R06044